AGORA2 Staphylococcus aureus M0329: Glutathione metabolism
Organism: Staphylococcus aureus M0329
6 reactions and 4 genes.

1. (5-Glutamyl)-peptide:amino-acid 5-glutamyltransferase, EC 2.3.2.2
   L-3-Cyanoalanine + L-glutamate + H+ <=> gamma-Glutamyl-beta-cyanoalanine + H2O  (cytosol)
   Genes: SYI_RS04970
   MetaNetX MNXR74185

2. (5-Glutamyl)-peptide:amino-acid 5-glutamyltransferase, EC 2.3.2.2
   L-3-Cyanoalanine + L-glutamate + 2 H+ => gamma-Glutamyl-3-aminopropiononitrile + CO2 + H2O  (cytosol)
   Genes: SYI_RS04970
   MetaNetX MNXR79647

3. Alanyl Aminopeptidase (Cys-Gly), EC 3.4.11.1, 3.4.11.2, 3.4.11.23, 3.4.13.-, 3.4.13.18
   L-cysteinylglycine + H2O => L-cysteine + Glycine  (cytosol)
   Genes: SYI_RS13870 or SYI_RS08530 or SYI_RS11965
   Rhea 28786; KEGG R00899; MetaNetX MNXR95828

4. Gamma-Glutamylcysteine Synthetase, EC 6.3.2.2
   ATP + L-cysteine + L-glutamate => ADP + gamma-L-Glutamyl-L-cysteine + H+ + phosphate  (cytosol)
   Rhea 13288; KEGG R00894; MetaNetX MNXR100074

5. Glutathione Synthetase, EC 6.3.2.3
   ATP + gamma-L-Glutamyl-L-cysteine + Glycine => ADP + Reduced glutathione + H+ + phosphate  (cytosol)
   Rhea 13560; KEGG R00497; MetaNetX MNXR100450

6. Gamma-glutamyltransferase, EC 2.3.2.2
   L-cysteinylglycine + L-glutamate => Reduced glutathione + H2O  (cytosol)
   Genes: SYI_RS04970
   MetaNetX MNXR31648

Genes: SYI_RS04970, SYI_RS13870, SYI_RS08530, SYI_RS11965